One subsystem of Nocardia farcinica IFM 10152 SEED model (ModelSEED/ProjectNotebooks), a genome-scale metabolic model of Nocardia farcinica IFM 10152: 7 reactions and 9 genes.

1. Phenylpyruvate:oxygen oxidoreductase (hydroxylating,decarboxylating), EC 1.13.11.27
   O2 + Phenylpyruvate -> CO2 + 2-Hydroxyphenylacetate  (cytosol)
   Genes: peg.4882

2. L-Tryptophan:oxygen 2-oxidoreductase(decarboxylating), EC 1.13.12.3
   O2 + L-Tryptophan -> H2O + CO2 + Indole-3-acetamide  (cytosol)
   Genes: peg.2600

3. 5-carboxymethyl-2-hydroxymuconic-semialdehyde:NAD+ oxidoreductase, EC 1.2.1.45
   H2O + NAD + 5-Carboxymethyl-2-hydroxymuconic semialdehyde <-> NADH + 2 H+ + 5-Carboxymethyl-2-hydroxymuconate  (cytosol)
   Genes: (peg.2729) or (peg.2991)

4. 5-Carboxymethyl-2-hydroxymuconate, EC 5.3.3.10
   5-Carboxymethyl-2-hydroxymuconate <-> 5-Carboxy-2-oxohept-3-enedioate  (cytosol)
   Genes: peg.2731

5. L-Phenylalanine,tetrahydrobiopterin:oxygen oxidoreductase, EC 1.14.16.1
   O2 + L-Phenylalanine + Tetrahydrobiopterin -> H2O + L-Tyrosine + Dihydrobiopterin  (cytosol)
   Genes: peg.980

6. rxn02883, EC 4.2.1.-
   2,4-Dihydroxyhept-2-enedioate -> H2O + 2-Oxohept-3-enedioate  (cytosol)
   Genes: (peg.2727) or (peg.2982)

7. rxn01203, EC 4.1.2.-
   2,4-Dihydroxyhept-2-enedioate -> Pyruvate + 4-Oxobutanoate  (cytosol)
   Genes: peg.2726

Subsystem: Aromatic amino acid degradation